One subsystem of AGORA2 Escherichia coli KTE158, a genome-scale metabolic model of Escherichia coli KTE158, version 2.01: 19 reactions and 12 genes.

1. 8-amino-7-oxononanoate synthase, EC 2.3.1.47
   L-alanine + proton + Pimeloyl-CoA ⇌ 8-Amino-7-oxononanoate + Carbon dioxide + Coenzyme A  (cytosol)

2. adenosylmethionine-8-amino-7-oxononanoate transaminase, EC 2.6.1.62
   8-Amino-7-oxononanoate + S-Adenosyl-L-methionine ⇌ S-Adenosyl-4-methylthio-2-oxobutanoate + 7,8-Diaminononanoate  (cytosol)
   Genes: 1182731.3.1534.peg

3. dethiobiotin synthase, EC 6.3.3.3
   ATP + Carbon dioxide + 7,8-Diaminononanoate → ADP + Dethiobiotin + 3 proton + hydrogenphosphate  (cytosol)
   Genes: 1182731.3.1538.peg or 1182731.3.2398.peg

4. Biotin synthase, EC 2.8.1.6
   S-Adenosyl-L-methionine + Dethiobiotin + Sulfur → Biotin + 5-Deoxyadenosine + proton + L-methionine  (cytosol)
   Genes: 1182731.3.1535.peg

5. Biotin-amide amidohydrolase
   Biotin amide + Water ⇌ Biotin + Ammonium  (cytosol)
   Genes: WP_001309894.1 or A31C_RS22220

6. Biotin sulfoxide reductase, EC 1.-.-.-
   d-biotin d-sulfoxide + proton + Nicotinamide adenine dinucleotide - reduced → Biotin + Water + Nicotinamide adenine dinucleotide  (cytosol)
   Genes: A31C_RS01490

7. Biotin sulfoxide reductase, EC 1.-.-.-
   d-biotin d-sulfoxide + proton + Nicotinamide adenine dinucleotide phosphate - reduced → Biotin + Water + Nicotinamide adenine dinucleotide phosphate  (cytosol)
   Genes: A31C_RS01490

8. biotin-carboxyl-carrier-protein:carbon-dioxide ligase (ADP-forming)
   Holocarboxylase (biotin covalent bound to Lys residue of apoC) + ATP + Bicarbonate → ADP + Carboxybiotin-carboxyl-carrier protein + proton + hydrogenphosphate  (cytosol)
   Genes: (A31C_RS22155 and A31C_RS03055 and A31C_RS03060 and unknown gene) or WP_000815527.1

9. Biotinidase (Biotin), EC 3.5.1.12
   Biocytin + Water → Biotin + L-lysine  (cytosol)
   Genes: A31C_RS22220 or WP_001309894.1

10. Malonyl-CoA methyltransferase BioC, EC 2.1.1.197
   S-Adenosyl-L-methionine + Malonyl-CoA → S-Adenosyl-L-homocysteine + Malonyl-CoA methyl ester  (cytosol)

11. Malonyl-CoA condensation catalyzed by FabH
   proton + Malonyl-[acyl-carrier protein] + Malonyl-CoA methyl ester → 3-ketoglutaryl-ACP methyl ester + Carbon dioxide + Coenzyme A  (cytosol)

12. 3-ketoacyl-ACP-reductase (FabG)
   3-ketoglutaryl-ACP methyl ester + proton + Nicotinamide adenine dinucleotide phosphate - reduced → 3-hydroxyglutaryl-ACP methyl ester + Nicotinamide adenine dinucleotide phosphate  (cytosol)

13. 3-hydroxyacyl-ACP-dehydratase (FabZ)
   3-hydroxyglutaryl-ACP methyl ester → Enoylglutaryl-ACP methyl ester + Water  (cytosol)

14. Enoyl-ACP-reductase (FabI)
   Enoylglutaryl-ACP methyl ester + proton + Nicotinamide adenine dinucleotide phosphate - reduced → Glutaryl-ACP methyl ester + Nicotinamide adenine dinucleotide phosphate  (cytosol)

15. Glutaryl-ACP condensation catalyzed by FabB or FabF
   Glutaryl-ACP methyl ester + proton + Malonyl-[acyl-carrier protein] → 3-ketopimeloyl-ACP methyl ester + acyl carrier protein + Carbon dioxide  (cytosol)

16. 3-ketoacyl-ACP-reductase (FabG)
   3-ketopimeloyl-ACP methyl ester + proton + Nicotinamide adenine dinucleotide phosphate - reduced → 3-hydroxypimeloyl-ACP methyl ester + Nicotinamide adenine dinucleotide phosphate  (cytosol)

17. 3-hydroxyacyl-ACP-dehydratase (FabZ)
   3-hydroxypimeloyl-ACP methyl ester → Enoylpimeloyl-ACP methyl ester + Water  (cytosol)

18. Enoyl-ACP-reductase (FabI)
   Enoylpimeloyl-ACP methyl ester + proton + Nicotinamide adenine dinucleotide phosphate - reduced → Nicotinamide adenine dinucleotide phosphate + Pimeloyl-ACP methyl ester  (cytosol)

19. Cleavage of ester from pimeloyl-ACP methyl ester (BioH), EC 3.1.1.85
   Water + Pimeloyl-ACP methyl ester → proton + methanol + Pimeloyl-ACP  (cytosol)
   Genes: 1182731.3.4294_4.peg

Subsystem: Biotin metabolism